Fructose and mannose metabolism in an organism or community that the file does not name
Subsystem of Sphingomonas_sp_MAG_02_testmultiplegenomes (TheMEMOLab/SalmonMicrobialGenomeAtlas_SMGA), a genome-scale metabolic model of an organism or community that the file does not name. It holds 8 reactions and 13 genes.

- GTP + H+ + D-Mannose 1-phosphate → GDP-alpha-D-mannose(2-) + Diphosphate in the cytosol. mannose-1-phosphate guanylyltransferase (EC 2.7.7.13), encoded by Sphingomonas_sp._MAG_02__testmultiplegenomes.RAST.CDS.3514.
- GDP + H+ + D-Mannose 1-phosphate → GDP-alpha-D-mannose(2-) + phosphate in the cytosol. Mannose-1-Phosphate Guanylyltransferase (GDP) (EC 2.7.7.22), encoded by Sphingomonas_sp._MAG_02__testmultiplegenomes.RAST.CDS.3514.
- H2O + mannotriose (beta-1,4) ⇌ D-Galactose + Melibiose in the cytosol. Alpha-galactosidase (EC 3.2.1.22), encoded by Sphingomonas_sp._MAG_02__testmultiplegenomes.RAST.CDS.3286 or Sphingomonas_sp._MAG_02__testmultiplegenomes.RAST.CDS.268 or Sphingomonas_sp._MAG_02__testmultiplegenomes.RAST.CDS.629 or Sphingomonas_sp._MAG_02__testmultiplegenomes.RAST.CDS.3804.
- D-Mannose 1-phosphate ⇌ D-Mannose 6-phosphate in the cytosol. Phosphomannomutase (EC 5.4.2.8), encoded by Sphingomonas_sp._MAG_02__testmultiplegenomes.RAST.CDS.2671 or Sphingomonas_sp._MAG_02__testmultiplegenomes.RAST.CDS.480.
- D-Mannose 6-phosphate ⇌ D-Fructose 6-phosphate in the cytosol. Mannose-6-Phosphate Isomerase (EC 5.3.1.8), encoded by Sphingomonas_sp._MAG_02__testmultiplegenomes.RAST.CDS.3514 or Sphingomonas_sp._MAG_02__testmultiplegenomes.RAST.CDS.1442.
- D-Fructose 6-phosphate + phosphate → Acetyl phosphate + D-Erythrose 4-phosphate + H2O in the cytosol. D-Fructose-6-phosphate D-erythrose-4-phosphate-lyase, encoded by Sphingomonas_sp._MAG_02__testmultiplegenomes.RAST.CDS.3303 or Sphingomonas_sp._MAG_02__testmultiplegenomes.RAST.CDS.1792.
- D-glucose ⇌ D-Fructose in the cytosol. xylose isomerase (EC 5.3.1.5), encoded by Sphingomonas_sp._MAG_02__testmultiplegenomes.RAST.CDS.1365.
- ATP + D-Fructose → ADP + D-Fructose 6-phosphate + H+ in the cytosol. Hexokinase (D-Fructose:ATP) (EC 2.7.1.1, 2.7.1.4), encoded by Sphingomonas_sp._MAG_02__testmultiplegenomes.RAST.CDS.807 or Sphingomonas_sp._MAG_02__testmultiplegenomes.RAST.CDS.981.

Genes: Sphingomonas_sp._MAG_02__testmultiplegenomes.RAST.CDS.3303, Sphingomonas_sp._MAG_02__testmultiplegenomes.RAST.CDS.1792, Sphingomonas_sp._MAG_02__testmultiplegenomes.RAST.CDS.807, Sphingomonas_sp._MAG_02__testmultiplegenomes.RAST.CDS.981, Sphingomonas_sp._MAG_02__testmultiplegenomes.RAST.CDS.3514, Sphingomonas_sp._MAG_02__testmultiplegenomes.RAST.CDS.1442, Sphingomonas_sp._MAG_02__testmultiplegenomes.RAST.CDS.3286, Sphingomonas_sp._MAG_02__testmultiplegenomes.RAST.CDS.268, Sphingomonas_sp._MAG_02__testmultiplegenomes.RAST.CDS.629, Sphingomonas_sp._MAG_02__testmultiplegenomes.RAST.CDS.3804, Sphingomonas_sp._MAG_02__testmultiplegenomes.RAST.CDS.2671, Sphingomonas_sp._MAG_02__testmultiplegenomes.RAST.CDS.480, Sphingomonas_sp._MAG_02__testmultiplegenomes.RAST.CDS.1365